Cardiolipin Biosynthesis CL(a-13:0/i-15:0/16:0/a-21:0) (SMP0506765)

Organism: Mus musculus
Category: Metabolite Pathway / Metabolic

Description:
Cardiolipin (CL) is an important component of the inner mitochondrial membrane where it constitutes about 20% of the total lipid composition. It is essential for the optimal function of numerous enzymes that are involved in mitochondrial energy metabolism (Wikipedia). Cardiolipin biosynthesis occurs mainly in the mitochondria, but there also exists an alternative synthesis route for CDP-diacylglycerol that takes place in the endoplasmic reticulum. This second route may supplement this pathway. All membrane-localized enzymes are coloured dark green in the image. First, dihydroxyacetone phosphate (or glycerone phosphate) from glycolysis is used by the cytosolic enzyme glycerol-3-phosphate dehydrogenase [NAD(+)] to synthesize sn-glycerol 3-phosphate. Second, the mitochondrial outer membrane enzyme glycerol-3-phosphate acyltransferase esterifies an acyl-group to the sn-1 position of sn-glycerol 3-phosphate to form 1-acyl-sn-glycerol 3-phosphate (lysophosphatidic acid or LPA). Third, the enzyme 1-acyl-sn-glycerol-3-phosphate acyltransferase converts LPA into phosphatidic acid (PA or 1,2-diacyl-sn-glycerol 3-phosphate) by esterifying an acyl-group to the sn-2 position of the glycerol backbone. PA is then transferred to the inner mitochondrial membrane to continue cardiolipin synthesis. Fourth, magnesium-dependent phosphatidate cytidylyltransferase catalyzes the conversion of PA into CDP-diacylglycerol. Fifth, CDP-diacylglycerol--glycerol-3-phosphate 3-phosphatidyltransferase synthesizes phosphatidylglycerophosphate (PGP). Sixth, phosphatidylglycerophosphatase and protein-tyrosine phosphatase dephosphorylates PGP to form phosphatidylglycerol (PG). Last, cardiolipin synthase catalyzes the synthesis of cardiolipin by transferring a phosphatidyl group from a second CDP-diacylglycerol to PG. It requires a divalent metal cation cofactor.

Proteins:
Glycerol-3-phosphate dehydrogenase [NAD(+)], cytoplasmic (Gpd1, P13707); Glycerol-3-phosphate dehydrogenase [NAD(+)], cytoplasmic (Gpd1, Q5DTS5); 1-Acyl-sn-glycerol-3-phosphate acyltransferase epsilon (Agpat5, Q9D1E8); 1-acyl-sn-glycerol-3-phosphate acyltransferase epsilon (Agpat5, Q8CGN6); Phosphatidate cytidylyltransferase 2 (Cds2, Q99L43); Phosphatidate cytidylyltransferase 2 (Cds2, Q6NSU1); CDP-diacylglycerol--glycerol-3-phosphate 3-phosphatidyltransferase, mitochondrial (Pgs1, Q8BHF7); CDP-diacylglycerol--glycerol-3-phosphate 3-phosphatidyltransferase, mitochondrial (Pgs1, Q8R4R7); Phosphatidylglycerophosphatase and protein-tyrosine phosphatase 1 (Ptpmt1, Q66GT5); Phosphatidylglycerophosphatase and protein-tyrosine phosphatase 1 (Ptpmt1, Q9D622); Glycerol-3-phosphate acyltransferase; Cardiolipin synthase

Genes in the diagram:
Gpam, Crls1

Metabolites:
Anteisotridecanoyl-CoA; CDP-DG(a-13:0/i-15:0); Coenzyme A; Cytidine monophosphate; Cytidine triphosphate; Dihydroxyacetone phosphate; Glycerol 3-phosphate; Hydrogen Ion; Isopentadecanoyl-CoA; LysoPA(a-13:0/0:0); NAD; NADH; PA(a-13:0/i-15:0); PG(16:0/16:0); PGP(a-13:0/i-15:0); Phosphate; Pyrophosphate; Water

Reactions among these elements:
1. Dihydroxyacetone phosphate + NADH => Glycerol 3-phosphate + NAD; catalysed by Glycerol-3-phosphate dehydrogenase [NAD(+)], cytoplasmic (Gpd1)
2. Anteisotridecanoyl-CoA + Glycerol 3-phosphate => Coenzyme A + LysoPA(a-13:0/0:0); catalysed by Glycerol-3-phosphate acyltransferase
3. LysoPA(a-13:0/0:0) + Isopentadecanoyl-CoA => PA(a-13:0/i-15:0) + Coenzyme A; catalysed by 1-Acyl-sn-glycerol-3-phosphate acyltransferase epsilon
4. Cytidine triphosphate + PA(a-13:0/i-15:0) => Pyrophosphate + CDP-DG(a-13:0/i-15:0); catalysed by Phosphatidate cytidylyltransferase 2
5. CDP-DG(a-13:0/i-15:0) + Glycerol 3-phosphate => PGP(a-13:0/i-15:0) + Cytidine monophosphate; catalysed by CDP-diacylglycerol--glycerol-3-phosphate 3-phosphatidyltransferase, mitochondrial

References:
PMID 3027100, PMID 3755721, PMID 3015943, PMID 1721057, PMID 16682971, PMID 16141072